Path2Models BMID000000140968: genome-scale metabolic model of Escherichia coli (strain 55989 / EAEC)
Generated automatically from KEGG and MetaCyc with the SuBliMinaL Toolbox for the Path2Models project (PMID 24180668). The file also holds 2266 placeholder transport steps without genes, one for each metabolite, which are not listed.

The model has 2399 reactions, 4465 metabolites and 2147 genes. Metabolites by compartment: intracellular 2216, extracellular 2216, biomass 33.
The model assigns no subsystems; reactions are grouped by the KEGG pathway of their KEGG reaction, so a group may be only a fragment of its pathway. Arrows are two-way because the pipeline did not curate directions.

Subsystems (reactions, genes):
- Reactions with no subsystem: 994, 773
- Purine metabolism: 111, 159
- Pyrimidine metabolism: 88, 110
- Arginine and proline metabolism: 58, 87
- Amino sugar and nucleotide sugar metabolism: 51, 81
- Glycolysis / Gluconeogenesis: 46, 99
- Pyruvate metabolism: 44, 94
- Fatty acid biosynthesis: 44, 14
- Cysteine and methionine metabolism: 38, 48
- Glycine, serine and threonine metabolism: 36, 66
- Glyoxylate and dicarboxylate metabolism: 36, 78
- Starch and sucrose metabolism: 35, 50
- Galactose metabolism: 35, 48
- Fatty acid degradation: 35, 22
- Phenylalanine metabolism: 35, 60
- Porphyrin and chlorophyll metabolism: 35, 41
- Phenylalanine, tyrosine and tryptophan biosynthesis: 33, 42
- Fructose and mannose metabolism: 32, 62
- Alanine, aspartate and glutamate metabolism: 32, 66
- Pentose phosphate pathway: 31, 65
- Glycerophospholipid metabolism: 30, 49
- Methane metabolism: 29, 84
- Ubiquinone and other terpenoid-quinone biosynthesis: 29, 37
- Nicotinate and nicotinamide metabolism: 29, 34
- Carbon fixation pathways in prokaryotes: 28, 82
- Folate biosynthesis: 28, 30
- Pentose and glucuronate interconversions: 27, 45
- Citrate cycle (TCA cycle): 25, 52
- Butanoate metabolism: 25, 55
- Fatty acid elongation: 25, 15
- One carbon pool by folate: 25, 24
- Valine, leucine and isoleucine biosynthesis: 24, 32
- Aminoacyl-tRNA biosynthesis: 23, 52
- Glutathione metabolism: 22, 31
- Pantothenate and CoA biosynthesis: 22, 47
- Nitrogen metabolism: 22, 47
- Lipopolysaccharide biosynthesis: 21, 30
- Carbon fixation in photosynthetic organisms: 20, 46
- Propanoate metabolism: 20, 33
- Biotin metabolism: 19, 20
- Valine, leucine and isoleucine degradation: 18, 18
- Vitamin B6 metabolism: 18, 17
- Terpenoid backbone biosynthesis: 17, 24
- Sulfur metabolism: 16, 28
- Lysine biosynthesis: 16, 26
- Ascorbate and aldarate metabolism: 15, 35
- Peptidoglycan biosynthesis: 14, 25
- Selenocompound metabolism: 14, 25
- Thiamine metabolism: 14, 16
- Glycerolipid metabolism: 13, 26
- Riboflavin metabolism: 13, 18
- Lysine degradation: 12, 19
- Tryptophan metabolism: 12, 15
- Cyanoamino acid metabolism: 12, 15
- Tyrosine metabolism: 12, 18
- alpha-Linolenic acid metabolism: 12, 12
- Biosynthesis of unsaturated fatty acids: 11, 14
- Histidine metabolism: 11, 17
- beta-Alanine metabolism: 10, 19
- Benzoate degradation: 9, 20
- Aminobenzoate degradation: 9, 12
- Dioxin degradation: 8, 12
- Chlorocyclohexane and chlorobenzene degradation: 8, 5
- Taurine and hypotaurine metabolism: 8, 18
- D-Glutamine and D-glutamate metabolism: 7, 21
- Tropane, piperidine and pyridine alkaloid biosynthesis: 7, 11
- Xylene degradation: 7, 12
- Inositol phosphate metabolism: 6, 6
- Phosphonate and phosphinate metabolism: 6, 9
- Streptomycin biosynthesis: 6, 8
- Lipoic acid metabolism: 6, 4
- Steroid degradation: 6, 2
- C5-Branched dibasic acid metabolism: 5, 17
- Toluene degradation: 5, 6
- Phenylpropanoid biosynthesis: 5, 2
- Biosynthesis of siderophore group nonribosomal peptides: 4, 9
- Geraniol degradation: 4, 5
- Styrene degradation: 4, 5
- Ether lipid metabolism: 4, 1
- Arachidonic acid metabolism: 4, 4
- Chloroalkane and chloroalkene degradation: 4, 6
- Nitrotoluene degradation: 4, 7
- Glucosinolate biosynthesis: 3, 4
- Isoquinoline alkaloid biosynthesis: 3, 5
- Butirosin and neomycin biosynthesis: 3, 5
- Sphingolipid metabolism: 3, 2
- Retinol metabolism: 3, 3
- Novobiocin biosynthesis: 2, 6
- Caprolactam degradation: 2, 6
- Fluorobenzoate degradation: 2, 2
- D-Alanine metabolism: 2, 8
- Polyketide sugar unit biosynthesis: 2, 4
- Naphthalene degradation: 2, 4
- Ethylbenzene degradation: 2, 4
- Limonene and pinene degradation: 2, 3
- Synthesis and degradation of ketone bodies: 1, 1
- Benzoxazinoid biosynthesis: 1, 3
- Biosynthesis of vancomycin group antibiotics: 1, 2
- Tetracycline biosynthesis: 1, 4
- Aflatoxin biosynthesis: 1, 4
- Biosynthesis of type II polyketide products: 1, 2
- Linoleic acid metabolism: 1, 1
- Zeatin biosynthesis: 1, 1
- Glycosaminoglycan degradation: 1, 1
- Penicillin and cephalosporin biosynthesis: 1, 1
- Biosynthesis of ansamycins: 1, 2
- Bisphenol degradation: 1, 1
- D-Arginine and D-ornithine metabolism: 1, 0
- Sesquiterpenoid and triterpenoid biosynthesis: 1, 0
- Insect hormone biosynthesis: 1, 0
- Primary bile acid biosynthesis: 1, 0

Biomass reaction BIOMASS_REACTION: glycine + L-tyrosine zwitterion + L-aspartate(1-) + L-lysinium(1+) + L-threonine zwitterion + L-isoleucine zwitterion + L-leucine zwitterion + L-valine zwitterion + L-argininium(1+) + L-asparagine zwitterion + glutamate(1-) + L-glutamine zwitterion + L-proline + L-histidine zwitterion + L-alanine zwitterion + L-serine + L-cysteine zwitterion + L-methionine zwitterion + L-phenylalanine + L-tryptophan zwitterion + AMP + GMP(3-) + CMP + UMP(2-) + dAMP + dGMP(2-) + dCMP(2-) + dTMP + glycogen + ATP => ADP + phosphate + biomass